# De Novo Triacylglycerol Biosynthesis TG(15:0/15:0/24:1(15Z)) (SMP0088782, PW089801)

Organism: Rattus norvegicus
Category: Metabolic

## Summary
A triglyceride (TG, triacylglycerol, TAG, or triacylglyceride) is an ester derived from glycerol and three fatty acids. Triglycerides are the main constituents of body fat in humans and other animals, as well as vegetable fat. They are also present in the blood to enable the bidirectional transference of adipose fat and blood glucose from the liver, and are a major component of human skin oils (Wikipedia). De novo biosynthesis of triglycerides is also known as the phosphatidic acid pathway, and it is mainly associated with the liver and adipose tissue. All membrane-localized enzymes are coloured dark green in the image. First, dihydroxyacetone phosphate (or glycerone phosphate) from glycolysis is used by the cytosolic enzyme glycerol-3-phosphate dehydrogenase [NAD(+)] to synthesize sn-glycerol 3-phosphate. Second, the mitochondrial outer membrane enzyme glycerol-3-phosphate acyltransferase esterifies an acyl-group to the sn-1 position of sn-glycerol 3-phosphate to form 1-acyl-sn-glycerol 3-phosphate (lysophosphatidic acid or LPA). The next three steps are localized to the endoplasmic reticulum membrane. The enzyme 1-acyl-sn-glycerol-3-phosphate acyltransferase converts LPA into phosphatidic acid (1,2-diacyl-sn-glycerol 3-phosphate) by esterifying an acyl-group to the sn-2 position of the glycerol backbone. Next, magnesium-dependent phosphatidate phosphatase catalyzes the conversion of phosphatidic acid into diacylglycerol. Last, the enzyme diacylglycerol O-acyltransferase synthesizes triacylglycerol from diacylglycerol and a fatty acyl-CoA.

## Proteins
Glycerol-3-phosphate dehydrogenase [NAD(+)] (Gpd1l, D3ZAP9); Glycerol-3-phosphate acyltransferase 2, mitochondrial (Gpat2, D3ZI76); 1-acylglycerol-3-phosphate O-acyltransferase 1; Lipin 2; Diacylglycerol O-acyltransferase 1 (Dgat1, Q9ERM3)

## Metabolites
Coenzyme A; DG(15:0/15:0/0:0); Dihydroxyacetone phosphate; Glycerol 3-phosphate; Hydrogen Ion; LPA(15:0/0:0); NAD; NADH; Nervonoyl-CoA; PA(15:0/15:0); Pentadecanoyl-CoA; Phosphate; TG(15:0/15:0/24:1(15Z)); Water

## Steps
1. NADH + Dihydroxyacetone phosphate + Hydrogen Ion => NAD + Glycerol 3-phosphate; catalyst: Glycerol-3-phosphate dehydrogenase [NAD(+)], cytoplasmic (Gpd1l)
2. Pentadecanoyl-CoA + Glycerol 3-phosphate => Coenzyme A + LPA(15:0/0:0); catalyst: Glycerol-3-phosphate acyltransferase 2, mitochondrial (Gpat2)
3. Transport: LPA(15:0/0:0) [Mitochondrial Outer Membrane] => LPA(15:0/0:0) [Endoplasmic Reticulum Membrane]
4. Pentadecanoyl-CoA + LPA(15:0/0:0) => Coenzyme A + PA(15:0/15:0); catalyst: 1-acylglycerol-3-phosphate O-acyltransferase 1
5. Water + PA(15:0/15:0) => Phosphate + DG(15:0/15:0/0:0); catalyst: Lipin 2
6. Nervonoyl-CoA + DG(15:0/15:0/0:0) => Coenzyme A + TG(15:0/15:0/24:1(15Z)); catalyst: Diacylglycerol O-acyltransferase (Dgat1)

## Linked pathways
Glycolysis via Dihydroxyacetone phosphate